One subsystem of reduced_model_S39 (LewisLabUCSD/iCHO3K), a genome-scale metabolic model of an organism or community that the file does not name: 3 reactions and 1 gene.

reaction | equation | compartment | EC | gene rule | PMID
thiamin pyrophosphatase, mitochondrial | h2o + thiamine diphosphate -> proton + phosphate + thiamin monophosphate | mitochondrion | 3.6.1, 3.6.1.-, 3.6.1.15 | - | -
thiamin phosphatase | h2o + thiamin monophosphate -> phosphate + thiamin | cytosol | 3.1.3.2 | - | -
Thiamin pyrophosphokinase (EC 2.7.6.2) | atp c10h12n5o13p3 + thiamin -> amp c10h12n5o7p + proton + thiamine diphosphate | cytosol | 2.7.6.2 | Tpk1 | -

Subsystem: THIAMINE METABOLISM